# Carbon fixation in photosynthetic organisms - Staphylococcus epidermidis PM221
KEGG pathway sepp00710
Organism: Staphylococcus epidermidis PM221 (Prokaryotes > Bacteria > Bacilli > Staphylococcus)
The steps and any description are KEGG's general ones. This genome's genes are matched to them by orthology.
Class: Metabolism > Energy metabolism

## Reductive pentose phosphate cycle (Calvin cycle) (module M00165, partly present)
1) CO2 + D-Ribulose 1,5-bisphosphate => 3-Phospho-D-glycerate. Reaction R00024. No gene is listed for this step.
2) 3-Phospho-D-glycerate => 3-Phospho-D-glyceroyl phosphate. ATP + 3-Phospho-D-glycerate <=> ADP + 3-Phospho-D-glyceroyl phosphate (R01512, EC 2.7.2.3). Catalysed by phosphoglycerate kinase: SEB_00474.
3) 3-Phospho-D-glyceroyl phosphate => D-Glyceraldehyde 3-phosphate. D-Glyceraldehyde 3-phosphate + Orthophosphate + NAD+ <=> 3-Phospho-D-glyceroyl phosphate + NADH + H+ (R01061, EC 1.2.1.12, 1.2.1.59). Catalysed by glyceraldehyde 3-phosphate dehydrogenase (phosphorylating): SEB_00473; glyceraldehyde-3-phosphate dehydrogenase (NAD(P)+) (phosphorylating): SEB_01386. Alternatively: D-Glyceraldehyde 3-phosphate + Orthophosphate + NADP+ <=> 3-Phospho-D-glyceroyl phosphate + NADPH + H+ (R01063, EC 1.2.1.59). Catalysed by glyceraldehyde-3-phosphate dehydrogenase (NAD(P)+) (phosphorylating): SEB_01386.
4) D-Glyceraldehyde 3-phosphate <=> Glycerone phosphate (R01015, EC 5.3.1.1). Catalysed by triosephosphate isomerase (TIM): SEB_00475.
5) D-Glyceraldehyde 3-phosphate + Glycerone phosphate => D-Fructose 1,6-bisphosphate. D-Fructose 1,6-bisphosphate <=> Glycerone phosphate + D-Glyceraldehyde 3-phosphate (R01068, EC 4.1.2.13). Catalysed by fructose-bisphosphate aldolase, class I: SEB_02159; fructose-bisphosphate aldolase, class II: SEB_01734.
6) D-Fructose 1,6-bisphosphate => D-Fructose 6-phosphate. D-Fructose 1,6-bisphosphate + H2O <=> D-Fructose 6-phosphate + Orthophosphate (R00762, EC 3.1.3.11). Catalysed by fructose-1,6-bisphosphatase III: SEB_02069.
7) D-Fructose 6-phosphate + D-Glyceraldehyde 3-phosphate <=> D-Erythrose 4-phosphate + D-Xylulose 5-phosphate (R01067, EC 2.2.1.1). Catalysed by transketolase: SEB_01048.
8) D-Erythrose 4-phosphate + Glycerone phosphate => Sedoheptulose 1,7-bisphosphate. Sedoheptulose 1,7-bisphosphate <=> Glycerone phosphate + D-Erythrose 4-phosphate (R01829, EC 4.1.2.13). Catalysed by fructose-bisphosphate aldolase, class I: SEB_02159; fructose-bisphosphate aldolase, class II: SEB_01734.
9) From the product of step 7: D-Erythrose 4-phosphate + D-Fructose 6-phosphate => Sedoheptulose 7-phosphate + D-Glyceraldehyde 3-phosphate. Sedoheptulose 7-phosphate + D-Glyceraldehyde 3-phosphate <=> D-Erythrose 4-phosphate + D-Fructose 6-phosphate (R08575, EC 2.2.1.2). Catalysed by transaldolase: SEB_01473.
10) From the product of step 8: Sedoheptulose 1,7-bisphosphate => Sedoheptulose 7-phosphate. Reaction R01845. No gene is listed for this step.
11) Sedoheptulose 7-phosphate + D-Glyceraldehyde 3-phosphate <=> D-Ribose 5-phosphate + D-Xylulose 5-phosphate (R01641, EC 2.2.1.1). Catalysed by transketolase: SEB_01048.
12) D-Ribose 5-phosphate <=> D-Ribulose 5-phosphate (R01056, EC 5.3.1.6). Catalysed by ribose 5-phosphate isomerase A: SEB_01922.
13) From the product of step 11: D-Xylulose 5-phosphate => D-Ribulose 5-phosphate. D-Ribulose 5-phosphate <=> D-Xylulose 5-phosphate (R01529, EC 5.1.3.1). Catalysed by ribulose-phosphate 3-epimerase: SEB_00877.
14) D-Ribulose 5-phosphate => D-Ribulose 1,5-bisphosphate. Reaction R01523. No gene is listed for this step.

## Further reactions
  Oxaloacetate => (S)-Malate. (S)-Malate + NAD+ <=> Oxaloacetate + NADH + H+ (R00342, EC 1.1.1.37). Catalysed by malate dehydrogenase: SEB_00380.
  Pyruvate => Phosphoenolpyruvate. ATP + Pyruvate + Orthophosphate <=> AMP + Phosphoenolpyruvate + Diphosphate (R00206, EC 2.7.9.1). Catalysed by pyruvate, orthophosphate dikinase: SEB_02163.
  Oxaloacetate => Phosphoenolpyruvate. ATP + Oxaloacetate <=> ADP + Phosphoenolpyruvate + CO2 (R00341, EC 4.1.1.49). Catalysed by phosphoenolpyruvate carboxykinase (ATP): SEB_01482.
